One subsystem of Pseudomonas_E_qingdaonensis_S5_bc5_testmultiplegenomes (TheMEMOLab/SalmonMicrobialGenomeAtlas_SMGA), a genome-scale metabolic model of an organism or community that the file does not name: 6 reactions and 6 genes.
The model file names no subsystems; reactions are grouped by the subsystem or pathway that their identifiers have in BiGG, VMH, KEGG or MetaCyc, so a group may be only a fragment of its pathway.

- ATP + Biotin → Diphosphate + Biotinyl 5 AMP in the cytosol. biotin CoA ligase AMP forming (EC 6.2.1.11, 6.3.4.10, 6.3.4.11), encoded by Pseudomonas_E_qingdaonensis_S5_bc5__testmultiplegenomes.RAST.CDS.4568.
- Biotinyl 5 AMP + Apocarboxylase (Lys residue) ⇌ H+ + AMP + Holocarboxylase (biotin covalent bound to Lys residue of apoC) in the cytosol. Biotinyl 5 AMP apo carboxylase ligase AMP forming (EC 6.3.4.10, 6.3.4.11, 6.3.4.15), encoded by Pseudomonas_E_qingdaonensis_S5_bc5__testmultiplegenomes.RAST.CDS.4568.
- H+ + L-Alanine + Pimeloyl-CoA → CO2 + CoA + 8-Amino-7-oxononanoate in the cytosol. 6 Carboxyhexanoyl CoA L alanine C carboxyhexanoyltransferase decarboxylating (EC 2.3.1.47), encoded by Pseudomonas_E_qingdaonensis_S5_bc5__testmultiplegenomes.RAST.CDS.4669.
- S-Adenosyl-L-methionine + 8-Amino-7-oxononanoate ⇌ S-Adenosyl-4-methylthio-2-oxobutanoate + 7,8-Diaminononanoate in the cytosol. S Adenosyl L methionine 8 amino 7 oxononanoate aminotransferase (EC 2.6.1.62), encoded by Pseudomonas_E_qingdaonensis_S5_bc5__testmultiplegenomes.RAST.CDS.5758 or Pseudomonas_E_qingdaonensis_S5_bc5__testmultiplegenomes.RAST.CDS.2759.
- ATP + CO2 + 7,8-Diaminononanoate → 3 H+ + ADP + Phosphate + Dethiobiotin in the cytosol. 7 8 Diaminononanoate carbon dioxide cyclo ligase (EC 6.3.3.3), encoded by Pseudomonas_E_qingdaonensis_S5_bc5__testmultiplegenomes.RAST.CDS.4666.
- H2O + O-[S-(6-methoxycarbonylhexanoyl)pantetheine-4'-phosphoryl]-L-serine(1-) residue ⇌ Methanol + 7-Hydroxy-7-oxoheptanoyl-[acyl-carrier protein] in the cytosol. pimelyl acyl carrier protein methyl ester hydrolase (EC 3.1.1.85), encoded by Pseudomonas_E_qingdaonensis_S5_bc5__testmultiplegenomes.RAST.CDS.4668.

Genes: Pseudomonas_E_qingdaonensis_S5_bc5__testmultiplegenomes.RAST.CDS.4568, Pseudomonas_E_qingdaonensis_S5_bc5__testmultiplegenomes.RAST.CDS.4666, Pseudomonas_E_qingdaonensis_S5_bc5__testmultiplegenomes.RAST.CDS.4669, Pseudomonas_E_qingdaonensis_S5_bc5__testmultiplegenomes.RAST.CDS.5758, Pseudomonas_E_qingdaonensis_S5_bc5__testmultiplegenomes.RAST.CDS.2759, Pseudomonas_E_qingdaonensis_S5_bc5__testmultiplegenomes.RAST.CDS.4668

Subsystem: Biotin metabolism